Bacteroides_SEED_model (zimmmermann-kogadeeva-group/GEMsembler): Taurine and hypotaurine metabolism
Organism: an organism or community that the file does not name
3 reactions and 3 genes.
The model file names no subsystems; reactions are grouped by the subsystem or pathway that their identifiers have in BiGG, VMH, KEGG or MetaCyc, so a group may be only a fragment of its pathway.

reaction | equation | compartment | EC | gene rule | PMID
ATP:acetate phosphotransferase | ATP + Acetate <-> ADP + Acetylphosphate | cytosol_0 | 2.7.2.1, 2.7.2.15 | WP_005824887.1 | -
acetyl CoA phosphate acetyltransferase | Phosphate + Acetyl-CoA <-> CoA + Acetylphosphate | cytosol_0 | 2.3.1.8 | WP_005824889.1 | -
L-arginine:taurine amidinotransferase | L-Arginine + Taurine <-> Ornithine + Taurocyamine | cytosol_0 | 2.1.4.1 | WP_005826385.1 | -

Genes: WP_005824887.1, WP_005826385.1, WP_005824889.1